Lysine degradation - Stutzerimonas stutzeri DSM 4166
KEGG pathway psr00310
Organism: Stutzerimonas stutzeri DSM 4166 (Prokaryotes > Bacteria > other Gammaproteobacteria > Stutzerimonas)
Derived from the reference map by orthology, which does not show that the pathway is active here.
Class: Metabolism > Amino acid metabolism

Lysine degradation, bacteria, L-lysine => glutarate => succinate/acetyl-CoA (module M00957, partly present):
Step 1: L-Lysine => 5-Aminopentanamide. Reaction R00449. No gene is listed for this step.
Step 2: 5-Aminopentanamide => 5-Aminopentanoate. Reaction R02273. No gene is listed for this step.
Step 3: 5-Aminopentanoate <=> 5-Oxopentanoate. 5-Aminopentanoate + 2-Oxoglutarate <=> 5-Oxopentanoate + L-Glutamate (R02274, EC 2.6.1.48). Catalysed by 5-aminovalerate/4-aminobutyrate aminotransferase: gabT (PSTAA_0680).
Step 4: 5-Oxopentanoate <=> Glutarate. 5-Oxopentanoate + NAD+ + H2O <=> Glutarate + NADH + H+ (R02401, EC 1.2.1.20). Catalysed by succinate-semialdehyde dehydrogenase / glutarate-semialdehyde dehydrogenase: gabD-1 (PSTAA_0679), gabD-2 (PSTAA_0115).
Step 5: Glutarate + 2-Oxoglutarate => (S)-2-Hydroxyglutarate + Succinate. Reaction R12216. No gene is listed for this step.
Step 6: (S)-2-Hydroxyglutarate => 2-Oxoglutarate. Reaction R12217. No gene is listed for this step.
Step 7: From the product of step 4: Glutarate => Glutaryl-CoA. Glutarate + Succinyl-CoA <=> Glutaryl-CoA + Succinate (R13035, EC 2.8.3.-). Catalysed by glutaryl-CoA transferase: PSTAA_0496.
Step 8: Glutaryl-CoA => Crotonoyl-CoA. Glutaryl-CoA + Electron-transferring flavoprotein <=> Crotonoyl-CoA + Reduced electron-transferring flavoprotein + CO2 (R02488, EC 1.3.8.6). Catalysed by glutaryl-CoA dehydrogenase: gcdH (PSTAA_0495).
Step 9: Crotonoyl-CoA => (S)-3-Hydroxybutanoyl-CoA. (S)-3-Hydroxybutanoyl-CoA <=> Crotonoyl-CoA + H2O (R03026, EC 4.2.1.17). Catalysed by enoyl-CoA hydratase: fadB1x (PSTAA_1948); 3-hydroxyacyl-CoA dehydrogenase / enoyl-CoA hydratase / 3-hydroxybutyryl-CoA epimerase / enoyl-CoA isomerase: fadB (PSTAA_1740).
Step 10: (S)-3-Hydroxybutanoyl-CoA <=> Acetoacetyl-CoA. (S)-3-Hydroxybutanoyl-CoA + NAD+ <=> Acetoacetyl-CoA + NADH + H+ (R01975, EC 1.1.1.35). Catalysed by 3-hydroxyacyl-CoA dehydrogenase / enoyl-CoA hydratase / 3-hydroxybutyryl-CoA epimerase / enoyl-CoA isomerase: fadB.
Step 11: Acetoacetyl-CoA => Acetyl-CoA. 2 Acetyl-CoA <=> CoA + Acetoacetyl-CoA (R00238, EC 2.3.1.9). Catalysed by acetyl-CoA C-acetyltransferase: PSTAA_3377, fadAx (PSTAA_1940).

Further reactions:
[Dihydrolipoyllysine-residue succinyltransferase] S-glutaryldihydrolipoyllysine => Glutaryl-CoA. Glutaryl-CoA + Enzyme N6-(dihydrolipoyl)lysine <=> CoA + [Dihydrolipoyllysine-residue succinyltransferase] S-glutaryldihydrolipoyllysine (R02571, EC 2.3.1.61). Catalysed by 2-oxoglutarate dehydrogenase E2 component (dihydrolipoamide succinyltransferase): sucB (PSTAA_1902).
Enzyme N6-(dihydrolipoyl)lysine => Enzyme N6-(lipoyl)lysine. Enzyme N6-(dihydrolipoyl)lysine + NAD+ <=> Enzyme N6-(lipoyl)lysine + NADH + H+ (R07618, EC 1.8.1.4). Catalysed by dihydrolipoyl dehydrogenase: lpdG (PSTAA_1903).
4-Trimethylammoniobutanal => 4-Trimethylammoniobutanoate. 4-Trimethylammoniobutanal + NAD+ + H2O <=> 4-Trimethylammoniobutanoate + NADH + H+ (R03283, EC 1.2.1.3). Catalysed by aldehyde dehydrogenase (NAD+): PSTAA_3772.
